Path2Models BMID000000142122: Purine metabolism
Organism: Desulfurococcus fermentans DSM 16532
46 reactions and 52 genes.
The model assigns no subsystems; reactions are grouped by the KEGG pathway of their KEGG reaction, so a group may be only a fragment of its pathway. Arrows are two-way because the pipeline did not curate directions.

- pyruvate + ATP ⇌ H(+) + ADP + phosphoenolpyruvate in the intracellular. ATP:pyruvate 2-O-phosphotransferase (EC 2.7.1.40), encoded by pyk [Desfe_1347] or ppsA [Desfe_0879].
- H(+) + pyruvate + GTP ⇌ H(+) + GDP(2-) + phosphoenolpyruvate in the intracellular. GTP:pyruvate 2-O-phosphotransferase (EC 2.7.1.40), encoded by pyk [Desfe_1347].
- H(+) + IMP(2-) + L-aspartate(1-) + GTP ⇌ 2 H(+) + GDP(2-) + N(6)-(1,2-dicarboxylatoethyl)-AMP(4-) + phosphate in the intracellular. IMP:L-aspartate ligase (GDP-forming) (EC 6.3.4.4), encoded by DESFE_RS02415 [Desfe_0482].
- AMP + fumarate(2-) ⇌ N(6)-(1,2-dicarboxylatoethyl)-AMP(4-) in the intracellular. N6-(1,2-dicarboxyethyl)AMP AMP-lyase (fumarate-forming) (EC 4.3.2.2), encoded by purB [Desfe_0494].
- H(+) + GTP + ADP ⇌ ATP + GDP(2-) in the intracellular. ATP:GDP phosphotransferase (EC 2.7.4.6, 2.7.4.8), encoded by pyk [Desfe_1347].
- pyruvate + dGTP(3-) ⇌ H(+) + dGDP + phosphoenolpyruvate in the intracellular. dGTP:pyruvate 2-O-phosphotransferase (EC 2.7.1.40), encoded by pyk [Desfe_1347].
- H(+) + ATP + dGDP ⇌ dGTP(3-) + ADP in the intracellular. ATP:dGDP phosphotransferase (EC 2.7.4.6), encoded by pyk [Desfe_1347].
- thioredoxin + GTP ⇌ thioredoxin disulfide + H2O + dGTP(3-) in the intracellular. 2'-Deoxyguanosine 5'-triphosphate:oxydized-thioredoxin 2'-oxidoreductase (EC 1.17.4.2), encoded by DESFE_RS06175 [Desfe_1233].
- diphosphate(3-) + DNA ⇌ dGTP(3-) + DNA in the intracellular. Deoxyguanosine 5'-triphosphate:DNA deoxynucleotidyltransferase (DNA-directed) (EC 2.7.7.7), encoded by DESFE_RS04430 [Desfe_0895] or DESFE_RS07040 [Desfe_1394] or DESFE_RS07120 [Desfe_1409].
- H2O + dGTP(3-) ⇌ H(+) + diphosphate(3-) + dGMP(2-) in the intracellular. 2'-Deoxyguanosine 5'-triphosphate diphosphohydrolase (EC 3.5.4.25, 3.6.1.-, 3.6.1.19, 3.6.1.23, 3.6.1.55, 3.6.1.56), encoded by rdgB [Desfe_1434].
- H2O + L-glutamine zwitterion + 5-phosphoribosyl diphosphate ⇌ diphosphate(3-) + 5-phosphonato-D-ribosylaminium(1-) + L-glutamate in the intracellular. 5-phosphoribosylamine:diphosphate phospho-alpha-D-ribosyltransferase (glutamate-amidating) (EC 2.4.2.14), encoded by DESFE_RS02440 [Desfe_0487] or DESFE_RS02445 [Desfe_0488].
- H2O + 5'-xanthylate(2-) + ATP + L-glutamine zwitterion ⇌ 2 H(+) + diphosphate(3-) + GMP(3-) + AMP + L-glutamate in the intracellular. Xanthosine-5'-phosphate:L-glutamine amido-ligase (AMP-forming) (EC 6.3.4.1, 6.3.5.2), encoded by guaA [Desfe_0454].
- H2O + ATP + L-glutamine zwitterion + N(2)-formyl-N(1)-(5-phospho-D-ribosyl)glycinamide(2-) ⇌ H(+) + 2-(Formamido)-N1-(5-prime-phosphoribosyl)acetamidine + ADP + L-glutamate + phosphate in the intracellular. 5'-Phosphoribosylformylglycinamide:L-glutamine amido-ligase (ADP-forming) (EC 6.3.5.3), encoded by purQ [Desfe_0485] or purL [Desfe_0486].
- H(+) + ATP + 2-(Formamido)-N1-(5-prime-phosphoribosyl)acetamidine ⇌ H(+) + 5-amino-1-(5-phosphonato-D-ribosyl)imidazol-3-ium + ADP + phosphate in the intracellular. 2-(Formamido)-N1-(5-phosphoribosyl)acetamidine cyclo-ligase (ADP-forming) (EC 6.3.3.1), encoded by DESFE_RS02465 [Desfe_0492].
- 2 H(+) + diphosphate(3-) + GMP(3-) + AMP ⇌ NH4(+) + 5'-xanthylate(2-) + ATP in the intracellular. Xanthosine-5'-phosphate:ammonia ligase (AMP-forming) (EC 6.3.4.1, 6.3.5.2), encoded by guaA [Desfe_0454].
- H(+) + adenine + H2O ⇌ NH4(+) + hypoxanthine in the intracellular. Adenine aminohydrolase (EC 3.5.4.2), encoded by ade [Desfe_0317].
- 2 H(+) + carbamoyl phosphate(2-) + ADP ⇌ CO(2) + NH4(+) + ATP in the intracellular. ATP:carbamate phosphotransferase (EC 2.7.2.2), encoded by arcC [Desfe_0107].
- H(+) + diphosphate(3-) + 5'-xanthylate(2-) ⇌ XTP(3-) + H2O in the intracellular. XTP pyrophosphohydrolase (EC 3.6.1.-, 3.6.1.19), encoded by rdgB [Desfe_1434].
- H2O + GTP ⇌ H(+) + diphosphate(3-) + GMP(3-) in the intracellular. GTP diphosphohydrolase (diphosphate-forming) (EC 3.5.4.25, 3.6.1.19, 3.6.1.55, 3.6.1.8, 3.6.1.9), encoded by rdgB [Desfe_1434].
- guanine + 5-phosphoribosyl diphosphate ⇌ diphosphate(3-) + GMP(3-) in the intracellular. GMP:diphosphate 5-phospho-alpha-D-ribosyltransferase (EC 2.4.2.22, 2.4.2.7, 2.4.2.8), encoded by DESFE_RS06695 [Desfe_1330].
- ATP ⇌ diphosphate(3-) + 3',5'-cyclic AMP(1-) in the intracellular. ATP diphosphate-lyase (cyclizing; 3',5'-cyclic-AMP-forming) (EC 4.6.1.1), encoded by cyaB [Desfe_1100].
- ATP + A 3'-phosphopolynucleotide ⇌ diphosphate(3-) + A 3'-phosphopolynucleotide in the intracellular. ATP:polynucleotide adenylyltransferase (EC 2.7.7.19, 2.7.7.48, 2.7.7.6), encoded by DESFE_RS00170 [Desfe_0031] or DESFE_RS00220 [Desfe_0040] or DESFE_RS00785 [Desfe_0154] or DESFE_RS05740 [Desfe_1150] or DESFE_RS06865 [Desfe_1361] or spt4 [Desfe_1440] or DESFE_RS07285 [Desfe_1441] or DESFE_RS07350 [Desfe_1454] or DESFE_RS07370 [Desfe_1458] or rpoA2 [Desfe_1468] or DESFE_RS07430 [Desfe_1469] or DESFE_RS07435 [Desfe_1470] or DESFE_RS07440 [Desfe_1471] or DESFE_RS00225 [Desfe_0042] or DESFE_RS06815 [Desfe_1351].
- A 3'-phosphopolynucleotide + GTP ⇌ diphosphate(3-) + A 3'-phosphopolynucleotide in the intracellular. GTP:RNA guanylyltransferase (DNA-directed) (EC 2.7.7.48, 2.7.7.6), encoded by DESFE_RS00170 [Desfe_0031] or DESFE_RS00220 [Desfe_0040] or DESFE_RS00785 [Desfe_0154] or DESFE_RS05740 [Desfe_1150] or DESFE_RS06865 [Desfe_1361] or spt4 [Desfe_1440] or DESFE_RS07285 [Desfe_1441] or DESFE_RS07350 [Desfe_1454] or DESFE_RS07370 [Desfe_1458] or rpoA2 [Desfe_1468] or DESFE_RS07430 [Desfe_1469] or DESFE_RS07435 [Desfe_1470] or DESFE_RS07440 [Desfe_1471] or DESFE_RS00225 [Desfe_0042] or DESFE_RS06815 [Desfe_1351].
- diphosphate(3-) + DNA ⇌ dATP + DNA in the intracellular. Deoxyadenosine 5'-triphosphate:DNA deoxynucleotidyltransferase (DNA-directed) (EC 2.7.7.7), encoded by DESFE_RS04430 [Desfe_0895] or DESFE_RS07040 [Desfe_1394] or DESFE_RS07120 [Desfe_1409].
- thioredoxin + ATP ⇌ thioredoxin disulfide + H2O + dATP in the intracellular. 2'-Deoxyadenosine 5'-triphosphate:oxydized-thioredoxin 2'-oxidoreductase (EC 1.17.4.2), encoded by DESFE_RS06175 [Desfe_1233].
- pyruvate + dATP ⇌ H(+) + dADP + phosphoenolpyruvate in the intracellular. dATP:pyruvate 2-O-phosphotransferase (EC 2.7.1.40), encoded by pyk [Desfe_1347].
- dADP + ADP ⇌ ATP + dAMP in the intracellular. ATP:dAMP phosphotransferase (EC 2.7.4.11, 2.7.4.3), encoded by DESFE_RS04390 [Desfe_0886].
- ATP + dADP ⇌ dATP + ADP in the intracellular. ATP:dADP phosphotransferase (EC 2.7.4.6), encoded by pyk [Desfe_1347].
- adenine + 5-phosphoribosyl diphosphate ⇌ diphosphate(3-) + AMP in the intracellular. AMP:diphosphate phospho-D-ribosyltransferase (EC 2.4.2.7, 2.4.2.8), encoded by DESFE_RS06695 [Desfe_1330].
- H2O + ITP(3-) ⇌ H(+) + diphosphate(3-) + IMP(2-) in the intracellular. Inosine 5'-triphosphate pyrophosphohydrolase (EC 3.6.1.-, 3.6.1.19, 3.6.1.8), encoded by rdgB [Desfe_1434].
- dITP + H2O ⇌ H(+) + diphosphate(3-) + dIMP in the intracellular. 2'-Deoxyinosine-5'-triphosphate pyrophosphohydrolase (EC 3.6.1.-, 3.6.1.19), encoded by rdgB [Desfe_1434].
- diphosphate(3-) + 3',5'-cyclic GMP(1-) ⇌ GTP in the intracellular. GTP diphosphate-lyase (cyclizing; 3',5'-cyclic-GMP-forming) (EC 4.6.1.1, 4.6.1.2), encoded by cyaB [Desfe_1100].
- 5-phosphoribosyl diphosphate + 5-amino-4-imidazolecarboxyamide ⇌ diphosphate(3-) + 5-amino-1-(5-phospho-D-ribosyl)imidazole-4-carboxamide(2-) in the intracellular. 1-(5'-Phosphoribosyl)-5-amino-4-imidazolecarboxamide:pyrophosphate phosphoribosyltransferase (EC 2.4.2.7), encoded by DESFE_RS06695 [Desfe_1330].
- (2S)-2-[5-amino-1-(5-O-phosphonato-beta-D-ribosyl)imidazole-4-carboxamido]succinate ⇌ 5-amino-1-(5-phospho-D-ribosyl)imidazole-4-carboxamide(2-) + fumarate(2-) in the intracellular. 1-(5'-Phosphoribosyl)-5-amino-4-(N-succinocarboxamide)-imidazole AMP-lyase (EC 4.3.2.2), encoded by purB [Desfe_0494].
- ATP + 5-amino-1-(5-phospho-D-ribosyl)imidazole-4-carboxamide(2-) + formate ⇌ 5-formamido-1-(5-phospho-D-ribosyl)imidazole-4-carboxamide(2-) + ADP + phosphate in the intracellular. 5-formaminoimidazole-4-carboxamide-1-beta-D-ribofuranosyl 5'-monophosphate synthetase (EC 6.3.4.-), encoded by DESFE_RS02470 [Desfe_0493] or DESFE_RS02480 [Desfe_0495].
- 10-formyltetrahydrofolate(2-) + 5-amino-1-(5-phospho-D-ribosyl)imidazole-4-carboxamide(2-) ⇌ 5-formamido-1-(5-phospho-D-ribosyl)imidazole-4-carboxamide(2-) + (6S)-5,6,7,8-tetrahydrofolate in the intracellular. 10-Formyltetrahydrofolate:5'-phosphoribosyl-5-amino-4-imidazolecarboxamide formyltransferase (EC 2.1.2.3), encoded by DESFE_RS02470 [Desfe_0493] or DESFE_RS02480 [Desfe_0495] or purT [Desfe_0490].
- H(+) + N(2)-formyl-N(1)-(5-phospho-D-ribosyl)glycinamide(2-) + (6S)-5,6,7,8-tetrahydrofolate ⇌ 10-formyltetrahydrofolate(2-) + N(1)-(5-phospho-D-ribosyl)glycinamide(1-) in the intracellular. 10-Formyltetrahydrofolate:5'-phosphoribosylglycinamide formyltransferase (EC 2.1.2.2), encoded by purT [Desfe_0490].
- H(+) + N(1)-(5-phospho-D-ribosyl)glycinamide(1-) + ADP + phosphate ⇌ glycine + ATP + 5-phosphonato-D-ribosylaminium(1-) in the intracellular. 5-Phospho-D-ribosylamine:glycine ligase (ADP-forming) (EC 6.3.4.13), encoded by purD [Desfe_0489].
- H(+) + AMP + 5-phosphoribosyl diphosphate ⇌ ATP + D-ribose 5-phosphate in the intracellular. ATP:D-ribose-5-phosphate diphosphotransferase (EC 2.7.6.1), encoded by prs [Desfe_0584].
- alpha-D-ribose 1-phosphate(2-) ⇌ D-ribose 5-phosphate in the intracellular. D-Ribose 1,5-phosphomutase (EC 5.4.2.2, 5.4.2.7), encoded by glmM [Desfe_0111].
- H2O + ADP-D-ribose ⇌ 2 H(+) + AMP + D-ribose 5-phosphate in the intracellular. ADP-ribose ribophosphohydrolase (EC 3.6.1.-, 3.6.1.13, 3.6.1.21, 3.6.1.53), encoded by DESFE_RS05490 [Desfe_1105].
- H(+) + (2S)-2-[5-amino-1-(5-O-phosphonato-beta-D-ribosyl)imidazole-4-carboxamido]succinate + ADP + phosphate ⇌ ATP + L-aspartate(1-) + 5-amino-1-(5-phosphonato-D-ribosyl)imidazole-4-carboxylate in the intracellular. 1-(5-Phosphoribosyl)-5-amino-4-carboxyimidazole:L-aspartate ligase (ADP-forming) (EC 6.3.2.6), encoded by DESFE_RS02420 [Desfe_0483].
- 5-amino-1-(5-phosphonato-D-ribosyl)imidazole-4-carboxylate ⇌ 5-carboxylatoamino-1-(5-O-phosphonato-D-ribosyl)imidazole(3-) in the intracellular. 5-carboxyamino-1-(5-phospho-D-ribosyl)imidazole carboxymutase (EC 5.4.99.18), encoded by purE [Desfe_0491].
- AMP + ATP ⇌ 2 ADP in the intracellular. ATP:AMP phosphotransferase (EC 2.7.4.3), encoded by DESFE_RS04390 [Desfe_0886].
- H2O + ATP ⇌ H(+) + ADP + phosphate in the intracellular. ATP phosphohydrolase (EC 3.6.3.6), encoded by DESFE_RS04925 [Desfe_0994] or DESFE_RS05500 [Desfe_1107] or DESFE_RS05510 [Desfe_1109] or DESFE_RS05515 [Desfe_1110] or DESFE_RS05520 [Desfe_1111] or DESFE_RS05525 [Desfe_1112] or DESFE_RS05540 [Desfe_1115] or DESFE_RS05545 [Desfe_1116].
- ATP + ADP ⇌ ATP + ADP in the intracellular. ATP:ADP phosphatransferase (EC 2.4.2.12, 2.7.4.6, 3.6.4.10), encoded by pyk [Desfe_1347].

Genes: pyk, ppsA, prs, glmM, DESFE_RS02440, DESFE_RS02445, purD, purT, DESFE_RS02465, purB, DESFE_RS02420, cyaB, DESFE_RS00170, DESFE_RS00220, DESFE_RS00785, DESFE_RS05740, DESFE_RS06865, spt4, DESFE_RS07285, DESFE_RS07350, DESFE_RS07370, rpoA2, DESFE_RS07430, DESFE_RS07435, DESFE_RS07440, DESFE_RS00225, DESFE_RS06815, DESFE_RS06175, DESFE_RS04430, DESFE_RS07040, DESFE_RS07120, DESFE_RS04390, DESFE_RS02415, DESFE_RS06695, ade, guaA, purQ, purL, rdgB, DESFE_RS05490, DESFE_RS04925, DESFE_RS05500, DESFE_RS05510, DESFE_RS05515, DESFE_RS05520, DESFE_RS05525, DESFE_RS05540, DESFE_RS05545, DESFE_RS02470, DESFE_RS02480, arcC, purE